One subsystem of Path2Models BMID000000140476, a genome-scale metabolic model of Shigella sonnei 53G: 2 reactions and 3 genes.
The model assigns no subsystems; reactions are grouped by the KEGG pathway of their KEGG reaction, so a group may be only a fragment of its pathway. Arrows are two-way because the pipeline did not curate directions.

reaction | equation | compartment | EC | gene rule | PMID
R05506 | CoA + 3-oxo-3-phenylpropionyl-CoA <=> acetyl-CoA(4-) + benzoyl-CoA | intracellular | 2.3.1.-, 2.3.1.16 | SSON53_13995 | -
R05440 | H(+) + NADH(2-) + ethylbenzene + dioxygen <=> cis-1,2-dihydro-3-ethylcatechol + NAD(+) | intracellular | 1.14.12.- | SSON53_15225 or SSON53_15235 | -

Genes: SSON53_13995, SSON53_15225, SSON53_15235

Subsystem: Ethylbenzene degradation